Amino Sugar and Nucleotide Sugar Metabolism III (SMP0440359)

Organism: Haemophilus influenzae R2846
Category: Metabolite Pathway / Metabolic
Propagated by homology from SMP0000914

Summary
The synthesis of amino sugars and nucleotide sugars starts with the phosphorylation of N-Acetylmuramic acid (MurNac) through its transport from the periplasmic space to the cytoplasm. Once in the cytoplasm, MurNac and water undergo a reversible reaction catalyzed by N-acetylmuramic acid 6-phosphate etherase, producing a D-lactic acid and N-Acetyl-D-Glucosamine 6-phosphate. This latter compound can also be introduced into the cytoplasm through a phosphorylating PTS permase in the inner membrane that allows for the transport of N-Acetyl-D-glucosamine from the periplasmic space. N-Acetyl-D-Glucosamine 6-phosphate can also be obtained from chitin dependent reactions. Chitin is hydrated through a bifunctional chitinase to produce chitobiose. This in turn gets hydrated by a beta-hexosaminidase to produce N-acetyl-D-glucosamine. The latter undergoes an atp dependent phosphorylation leading to the production of N-Acetyl-D-Glucosamine 6-phosphate. N-Acetyl-D-Glucosamine 6-phosphate is then be deacetylated in order to produce Glucosamine 6-phosphate through a N-acetylglucosamine-6-phosphate deacetylase. This compound can either be isomerized or deaminated into Beta-D-fructofuranose 6-phosphate through a glucosamine-fructose-6-phosphate aminotransferase and a glucosamine-6-phosphate deaminase respectively. Glucosamine 6-phosphate undergoes a reversible reaction to glucosamine 1 phosphate through a phosphoglucosamine mutase. This compound is then acetylated through a bifunctional protein glmU to produce a N-Acetyl glucosamine 1-phosphate. N-Acetyl glucosamine 1-phosphate enters the nucleotide sugar synthesis by reacting with UTP and hydrogen ion through a bifunctional protein glmU releasing pyrophosphate and a Uridine diphosphate-N-acetylglucosamine.This compound can either be isomerized into a UDP-N-acetyl-D-mannosamine or undergo a reaction with phosphoenolpyruvic acid through UDP-N-acetylglucosamine 1-carboxyvinyltransferase releasing a phosphate and a UDP-N-Acetyl-alpha-D-glucosamine-enolpyruvate. UDP-N-acetyl-D-mannosamine undergoes a NAD dependent dehydrogenation through a UDP-N-acetyl-D-mannosamine dehydrogenase, releasing NADH, a hydrogen ion and a UDP-N-Acetyl-alpha-D-mannosaminuronate, This compound is then used in the production of enterobacterial common antigens. UDP-N-Acetyl-alpha-D-glucosamine-enolpyruvate is reduced through a NADPH dependent UDP-N-acetylenolpyruvoylglucosamine reductase, releasing a NADP and a UDP-N-acetyl-alpha-D-muramate. This compound is involved in the D-glutamine and D-glutamate metabolism.